1005999.13 (emmamglass/ProbioticsAndWomensHealth): Alanine, aspartate and glutamate metabolism
Organism: Leminorella grimontii ATCC 33999 = DSM 5078
20 reactions and 33 genes.
The model file names no subsystems; reactions are grouped by the subsystem or pathway that their identifiers have in BiGG, VMH, KEGG or MetaCyc, so a group may be only a fragment of its pathway.
The model names genes by KEGG entries, such as lri:NCTC12151_03456. These are probably homologs, not this organism's own genes.

1. Succinate-Semialdehyde Dehydrogenase (Nad(P)+), EC 1.2.1.16, 1.2.1.79
   4-Oxobutanoate + H2O + NADP <-> NADPH + Succinate + 2 H+  (cytosol)
   Genes: lri:NCTC12151_03456

2. Succinate-semialdehyde dehydrogenase, EC 1.2.1.16, 1.2.1.24
   H2O + NAD + 4-Oxobutanoate <-> NADH + Succinate + 2 H+  (cytosol)
   Genes: lri:NCTC12151_03456

3. L-Alanine:NAD+ oxidoreductase (deaminating), EC 1.4.1.1
   H2O + NAD + L-Alanine <-> NADH + NH3 + Pyruvate + H+  (cytosol)
   Genes: pprt:ET464_18210

4. ALT, EC 2.6.1.2
   2-Oxoglutarate + L-Alanine <-> Pyruvate + L-Glutamate  (cytosol)
   Genes: lhk:LHK_02491 or nei:BG910_00260 or lri:NCTC12151_01242

5. Glucosamine--Fructose-6-Phosphate Aminotransferase (Isomerizing), EC 2.6.1.16
   L-Glutamine + D-fructose-6-phosphate <-> D-Glucosamine phosphate + L-Glutamate  (cytosol)
   Genes: red:roselon_00100 or xii:AMD24_00439 or lri:NCTC12151_03648

6. GOGAT, EC 1.4.1.13
   NADP + 2 L-Glutamate <-> NADPH + 2-Oxoglutarate + L-Glutamine + H+  (cytosol)
   Genes: palh:B1H58_05210 or bbay:A4V04_07485 or lri:NCTC12151_02901 or lri:NCTC12151_02900

7. Glutamate Dehydrogenase 2, EC 1.4.1.3, 1.4.1.4
   H2O + NADP + L-Glutamate <-> NADPH + NH3 + 2-Oxoglutarate + H+  (cytosol)
   Genes: palh:B1H58_05210 or bbay:A4V04_07485 or lri:NCTC12151_02901 or lri:NCTC12151_02900 or pfq:QQ39_00995

8. 2-oxoglutarate-glutamate aminotransferase, EC 2.6.1.1
   2-Oxoglutarate + L-Aspartate <-> L-Glutamate + Oxaloacetate  (cytosol)
   Genes: lri:NCTC12151_01438

9. Glutamate-Ammonia Ligase, EC 6.3.1.2
   ATP + NH3 + L-Glutamate -> ADP + Phosphate + L-Glutamine + H+  (cytosol)
   Genes: pfq:QQ39_00685

10. GLUN, EC 3.5.1.2, 3.5.1.38, 6.3.5.4
   H2O + L-Glutamine -> NH3 + L-Glutamate  (cytosol)
   Genes: lri:NCTC12151_02656 or lri:NCTC12151_02657 or haxi:HAALTHF_04080n

11. (S)-1-Pyrroline-5-Carboxylate:Nadp+ Oxidoreductase, EC 1.5.1.12
   2 H2O + NADP + 1-Pyrroline-5-carboxylate <-> NADPH + L-Glutamate + H+  (cytosol)

12. AS, EC 6.3.5.4
   H2O + ATP + L-Aspartate + L-Glutamine -> PPi + AMP + L-Glutamate + 2 H+ + L-Asparagine  (cytosol)
   Genes: lri:NCTC12151_02221

13. ASNN, EC 3.5.1.1, 3.5.1.38
   L-Asparagine + H2O -> NH3 + L-Aspartate  (cytosol)
   Genes: slau:SLA_1544 or oan:Oant_0630 or lri:NCTC12151_01417 or prg:RB151_032000 or lri:NCTC12151_01456

14. Aspartate Racemase, EC 5.1.1.13
   L-Aspartate <-> D-Aspartate  (cytosol)
   Genes: lri:NCTC12151_01289 or lri:NCTC12151_01419

15. ARGSS, EC 6.3.4.5
   ATP + L-Aspartate + Citrulline -> PPi + AMP + 2 H+ + L-Argininosuccinate  (cytosol)
   Genes: lri:NCTC12151_03400

16. 2-(Nomega-L-arginino)succinate arginine-lyase (fumarate-forming), EC 4.3.2.1
   L-Argininosuccinate <-> L-Arginine + Fumarate  (cytosol)
   Genes: lri:NCTC12151_00118 or cbol:CGC65_22565

17. L-Aspartate ammonia-lyase, EC 3.5.1.38, 4.3.1.1
   L-Aspartate <-> NH3 + Fumarate  (cytosol)
   Genes: lri:NCTC12151_03381 or lri:NCTC12151_03181

18. L-Aspartate:ammonia ligase (AMP-forming), EC 6.3.1.1, 6.3.5.4
   ATP + NH3 + L-Aspartate -> PPi + AMP + 2 H+ + L-Asparagine  (cytosol)
   Genes: lri:NCTC12151_03624

19. 2-Oxosuccinamate amidohydrolase, EC 3.5.1.-, 3.5.1.3
   2-Oxosuccinamate + H2O <-> NH3 + Oxaloacetate  (cytosol)
   Genes: hgn:E6W36_08880

20. 2-Oxoglutaramate amidohydrolase, EC 3.5.1.-, 3.5.1.111, 3.5.1.3
   2-Oxoglutaramate + H2O <-> NH3 + 2-Oxoglutarate  (cytosol)
   Genes: hgn:E6W36_08880

Genes: lri:NCTC12151_01289, lri:NCTC12151_01419, lri:NCTC12151_00118, cbol:CGC65_22565, red:roselon_00100, xii:AMD24_00439, lri:NCTC12151_03648, lri:NCTC12151_03456, lri:NCTC12151_03400, slau:SLA_1544, oan:Oant_0630, lri:NCTC12151_01417, prg:RB151_032000, lri:NCTC12151_01456, palh:B1H58_05210, bbay:A4V04_07485, lri:NCTC12151_02901, lri:NCTC12151_02900, pfq:QQ39_00995, lri:NCTC12151_02656, lri:NCTC12151_02657, haxi:HAALTHF_04080n, lri:NCTC12151_02221, lri:NCTC12151_03381, lri:NCTC12151_03181, lri:NCTC12151_01438, pprt:ET464_18210, hgn:E6W36_08880, lhk:LHK_02491, nei:BG910_00260, lri:NCTC12151_01242, lri:NCTC12151_03624, pfq:QQ39_00685